One subsystem of AGORA2 Salmonella enterica subsp enterica serovar Heidelberg str CFSAN00325, a genome-scale metabolic model of Salmonella enterica subsp enterica serovar Heidelberg str CFSAN00325, version 2.01: 22 reactions and 34 genes.

reaction | equation | compartment | EC | gene rule | PMID
aconitase (half-reaction A, Citrate hydro-lyase) | Citrate ⇌ cis-Aconitate + H2O | cytosol | 4.2.1.3 | CFSAN00325_RS36910 or (CFSAN00325_RS27980 and CFSAN00325_RS27980) | -
aconitase (half-reaction B, Isocitrate hydro-lyase) | cis-Aconitate + H2O ⇌ Isocitrate | cytosol | 4.2.1.3 | CFSAN00325_RS36910 or (CFSAN00325_RS27980 and CFSAN00325_RS27980) | -
isocitrate dehydrogenase NAD irreversible | Isocitrate + NAD+ → 2-Oxoglutarate + CO2 + NADH | cytosol | - | - | -
2-oxoglutarate dehydrogenase | 2-Oxoglutarate + H+ + Thiamine diphosphate → 3-Carboxy-1-hydroxypropyl-ThPP + CO2 | cytosol | 1.2.4.2 | 1182167.3.2749_13.peg or 1182167.3.4193_12.peg or 1182167.3.4194_11.peg | -
3-Carboxy-1-hydroxypropyl-ThPP:lipoamide | 3-Carboxy-1-hydroxypropyl-ThPP + lipoamide ⇌ S-Succinyldihydrolipoamide + Thiamine diphosphate | cytosol | 1.2.4.2 | 1182167.3.2749_13.peg or 1182167.3.4193_12.peg or 1182167.3.4194_11.peg | -
Isocitrate Dehydrogenase (NADP) | Isocitrate + NADP+ → 2-Oxoglutarate + CO2 + NADPH | cytosol | 1.1.1.42 | 1182167.3.387_7.peg | -
Isocitrate lyase | Isocitrate → glyoxylate + Succinate | cytosol | 4.1.3.1 | 1182167.3.795_41.peg | -
succinate dehydrogenase | FAD + Succinate → FADH2 + Fumarate | cytosol | - | - | -
fumarate reductase | Fumarate + Menaquinol 8 → Menaquinone 8 + Succinate | cytosol | 1.3.99.1 | 1182167.3.3516_24.peg or 1182167.3.3517_26.peg | -
succinate dehydrogenase (irreversible) (menaquinone8) | Menaquinone 8 + Succinate → Fumarate + Menaquinol 8 | cytosol | - | 1182167.3.4197_33.peg or 1182167.3.4198_29.peg | -
fumarate reductase | 2-Demethylmenaquinol 8 + Fumarate → 2-Demethylmenaquinone 8 + Succinate | cytosol | 1.3.99.1 | 1182167.3.3516_24.peg or 1182167.3.3517_26.peg | -
succinate dehydrogenase (irreversible) | Ubiquinone-8 + Succinate → Fumarate + Ubiquinol-8 | cytosol | 1.3.5.2 | 1182167.3.4197_33.peg or 1182167.3.4198_29.peg | -
fumarate reductase | Fumarate + Ubiquinol-8 → Ubiquinone-8 + Succinate | cytosol | 1.3.99.1 | - | -
succinyl-CoA synthetase (ADP-forming) | ATP + CoA + Succinate ⇌ ADP + phosphate + Succinyl-CoA | cytosol | 6.2.1.5 | 1182167.3.4191_20.peg or 1182167.3.4192_21.peg | -
succinyl-CoA:enzyme N6-(dihydrolipoyl)lysine S-succinyltransferase, irreversible | dihydrolipoamide + Succinyl-CoA → S-Succinyldihydrolipoamide + CoA | cytosol | - | 1182167.3.2749_13.peg or 1182167.3.4193_12.peg or 1182167.3.4194_11.peg | -
Fumarase | Fumarate + H2O ⇌ L-malate | cytosol | 4.2.1.2 | 1182167.3.1075_36.peg or 1182167.3.1076_34.peg or 1182167.3.3531_36.peg or 1182167.3.3562_35.peg | -
Malate Dehydrogenase | L-malate + NAD+ ⇌ H+ + NADH + Oxaloacetate | cytosol | 1.1.1.299, 1.1.1.37 | 1182167.3.3829_38.peg or 1182167.3.3952_38.peg | -
Oxaloacetate synthase, reversible | Citrate + CoA + H+ ⇌ Acetyl-CoA + H2O + Oxaloacetate | cytosol | 2.3.3.1, 2.3.3.3, 4.1.3.7 | 1182167.3.4199.peg | -
phosphoenolpyruvate carboxykinase | ATP + Oxaloacetate → ADP + CO2 + Phosphoenolpyruvate | cytosol | 4.1.1.49 | CFSAN00325_RS35040 | -
malic enzyme (NAD) | L-malate + NAD+ → CO2 + NADH + Pyruvate | cytosol | 1.1.1.38 | CFSAN00325_RS28695 | -
Citrate Lyase | Citrate → Acetate + Oxaloacetate | cytosol | 4.1.3.6 | (CFSAN00325_RS37400 or CFSAN00325_RS44255) or (CFSAN00325_RS37395 or CFSAN00325_RS44260) or (CFSAN00325_RS37405 or CFSAN00325_RS44250) | -
succinate dehyrdogenase | FADH2 + Ubiquinone-8 ⇌ FAD + Ubiquinol-8 | cytosol | 1.3.99.1 | ((CFSAN00325_RS40520 or CFSAN00325_RS43700) and (CFSAN00325_RS43695 or CFSAN00325_RS40525)) or CFSAN00325_RS43710 or CFSAN00325_RS43705 | -

Subsystem: Citric acid cycle